One subsystem of GCA_003697165.2 (dienerlab/2026_strain_course), a genome-scale metabolic model of an organism or community that the file does not name: 4 reactions and 3 genes.

1. 2-iminopropanoate deaminase, EC 3.5.99.10
   H2O + 2-iminiopropanoate → Pyruvate + NH3  (cytosol)

2. L-serine ammonia-lyase, EC 4.3.1.19
   L-Serine → Pyruvate + NH3  (cytosol)
   Genes: CP033092_2_4527 or CP033092_2_589

3. 5,10-Methylenetetrahydrofolate:glycine hydroxymethyltransferase, EC 2.1.2.1
   H2O + Glycine + 5-10-Methylenetetrahydrofolate ⇌ L-Serine + Tetrahydrofolate  (cytosol)
   Genes: CP033092_2_1275

4. 5,10-methylenetetrahydromethanopterin:glycine hydroxymethyltransferase, EC 2.1.2.1
   L-Serine + H4MPT → H2O + Glycine + 5,10-Methylenetetrahydromethanopterin  (cytosol)
   Genes: CP033092_2_1275 Closed in the default model.

Genes: CP033092_2_4527, CP033092_2_589, CP033092_2_1275

Subsystem: glycine betaine degradation III